# Cardiolipin Biosynthesis CL(8:0/10:0/i-16:0/i-22:0) (SMP0228465)

Organism: Homo sapiens
Category: Metabolite Pathway / Metabolic

## Description
Cardiolipin (CL) is an important component of the inner mitochondrial membrane where it constitutes about 20% of the total lipid composition. It is essential for the optimal function of numerous enzymes that are involved in mitochondrial energy metabolism (Wikipedia). Cardiolipin biosynthesis occurs mainly in the mitochondria, but there also exists an alternative synthesis route for CDP-diacylglycerol that takes place in the endoplasmic reticulum. This second route may supplement this pathway. All membrane-localized enzymes are coloured dark green in the image. First, dihydroxyacetone phosphate (or glycerone phosphate) from glycolysis is used by the cytosolic enzyme glycerol-3-phosphate dehydrogenase [NAD(+)] to synthesize sn-glycerol 3-phosphate. Second, the mitochondrial outer membrane enzyme glycerol-3-phosphate acyltransferase esterifies an acyl-group to the sn-1 position of sn-glycerol 3-phosphate to form 1-acyl-sn-glycerol 3-phosphate (lysophosphatidic acid or LPA). Third, the enzyme 1-acyl-sn-glycerol-3-phosphate acyltransferase converts LPA into phosphatidic acid (PA or 1,2-diacyl-sn-glycerol 3-phosphate) by esterifying an acyl-group to the sn-2 position of the glycerol backbone. PA is then transferred to the inner mitochondrial membrane to continue cardiolipin synthesis. Fourth, magnesium-dependent phosphatidate cytidylyltransferase catalyzes the conversion of PA into CDP-diacylglycerol. Fifth, CDP-diacylglycerol--glycerol-3-phosphate 3-phosphatidyltransferase synthesizes phosphatidylglycerophosphate (PGP). Sixth, phosphatidylglycerophosphatase and protein-tyrosine phosphatase dephosphorylates PGP to form phosphatidylglycerol (PG). Last, cardiolipin synthase catalyzes the synthesis of cardiolipin by transferring a phosphatidyl group from a second CDP-diacylglycerol to PG. It requires a divalent metal cation cofactor.

## Reactions among these elements
1. Dihydroxyacetone phosphate + NADH => Glycerol 3-phosphate + NAD; catalyst: Glycerol-3-phosphate dehydrogenase [NAD(+)], cytoplasmic (GPD1)
2. Octanoyl-CoA + Glycerol 3-phosphate => Coenzyme A + LysoPA(8:0/0:0); catalyst: Glycerol-3-phosphate acyltransferase (GPAM)

## Proteins
Glycerol-3-phosphate dehydrogenase [NAD(+)], cytoplasmic (GPD1, P21695); 1-Acyl-sn-glycerol-3-phosphate acyltransferase epsilon (AGPAT5, Q9NUQ2); Phosphatidate cytidylyltransferase 2 (CDS2, O95674); CDP-diacylglycerol--glycerol-3-phosphate 3-phosphatidyltransferase, mitochondrial (PGS1, Q32NB8); Phosphatidylglycerophosphatase and protein-tyrosine phosphatase 1 (PTPMT1, Q8WUK0); Cardiolipin synthase (CRLS1, Q9UJA2); Glycerol-3-phosphate acyltransferase

## Genes in the diagram
GPAM

## Metabolites
CDP-DG(i-16:0/i-22:0); Coenzyme A; Cytidine monophosphate; Cytidine triphosphate; Decanoyl-CoA; Dihydroxyacetone phosphate; Glycerol 3-phosphate; Hydrogen Ion; LysoPA(8:0/0:0); NAD; NADH; Octanoyl-CoA; PA(8:0/10:0); PG(16:0/16:0); Phosphate; Pyrophosphate; Water

## References
PMID 16678169, PMID 21173190, PMID 22409430, PMID 16460752, PMID 24549054, PMID 7772607, PMID 14702039, PMID 17974005